Nucleotide interconversion in Stenotrophomonas maltophilia D457
Subsystem of AGORA2 Stenotrophomonas maltophilia D457, a genome-scale metabolic model of Stenotrophomonas maltophilia D457, version 2.01. It holds 61 reactions and 43 genes.

1. Adenylate Kinase (ADK1), EC 2.7.4.3
   AMP + ATP <=> 2 ADP  (cytosol)
   Genes: 1163399.5.3561_17.peg

2. adenylate kinase (Inorganic triphosphate) (ADK2), EC 2.7.4.3
   AMP + triphosphate(5-) <=> ADP + Diphosphate  (cytosol)
   Genes: g.25005.CDS.3314

3. Adentylate Kinase (GTP) (ADK3), EC 2.7.4.10, 2.7.4.4
   AMP + GTP <=> ADP + GDP  (cytosol)
   Genes: 1163399.5.3561_17.peg

4. Adenylate Cyclase (ADNCYC), EC 4.6.1.1
   ATP => 3,5-cyclic AMP(1-) + Diphosphate  (cytosol)
   Genes: (g.25005.CDS.725 or g.25005.CDS.680 or g.25005.CDS.874) or (g.25005.CDS.680 or g.25005.CDS.725 or g.25005.CDS.874)

5. ADPribose Diphosphatase (ADPRDP), EC 3.6.1.13
   ADPribose + H2O => AMP + 2 H+ + alpha-D-Ribose 5-phosphate  (cytosol)
   Genes: g.25005.CDS.429 or g.25005.CDS.72

6. Adenylosuccinate Synthase (ADSS), EC 6.3.4.4
   L-aspartate + GTP + IMP => N6-(1,2-Dicarboxyethyl)-AMP + GDP + 2 H+ + phosphate  (cytosol)
   Genes: 1163399.5.3217.peg

7. AMP nucleosidase (AMPN), EC 3.2.2.4
   AMP + H2O => Adenine + alpha-D-Ribose 5-phosphate  (cytosol)
   Genes: g.25005.CDS.3513

8. Ap4A hydrolase (AP4AH), EC 3.6.1.41
   P(1),P(4)-bis(5-adenosyl) tetraphosphate(4-) + H2O => 2 ADP + 2 H+  (cytosol)
   Genes: g.25005.CDS.377

9. 3, 5-Bisphosphate Nucleotidase (BPNT), EC 3.1.3.7, 3.1.3.97
   H2O + adenosine 3,5-bismonophosphate(4-) => AMP + phosphate  (cytosol)
   Genes: g.25005.CDS.3790

10. Cytidylate Kinase (CMP) (CYTK1), EC 2.7.4.14, 2.7.4.25
   ATP + CMP <=> ADP + CDP  (cytosol)
   Genes: g.25005.CDS.1766

11. adenylate kinase (CTP) (ADK5)
   AMP + CTP <=> ADP + CDP  (cytosol)
   Genes: 1163399.5.3561_17.peg

12. Nucleoside-Diphosphate Kinase (ATP:CDP) (NDPK3), EC 2.7.4.6
   ATP + CDP <=> ADP + CTP  (cytosol)
   Genes: g.25005.CDS.1383

13. dCTP deaminase (DCTPD2), EC 3.5.4.13
   CTP + H2O + H+ => Ammonium + UTP  (cytosol)
   Genes: g.25005.CDS.3565

14. CTP Synthase (NH3) (CTPS1), EC 6.3.4.2
   ATP + Ammonium + UTP => ADP + CTP + 2 H+ + phosphate  (cytosol)
   Genes: g.25005.CDS.1675 or g.25005.CDS.2758

15. Nucleoside-Diphosphate Kinase (ATP:UDP) (NDPK2), EC 2.7.4.6
   ATP + UDP <=> ADP + UTP  (cytosol)
   Genes: 1163399.5.1882_16.peg

16. Uridine triphosphate:AMP phosphotransferase (UTPATPT), EC 2.7.4.10
   AMP + UTP <=> ADP + UDP  (cytosol)
   Genes: 1163399.5.3561_17.peg

17. Ribonucleoside-Diphosphate Reductase (CDP) (RNDR3), EC 1.17.4.1
   CDP + Reduced thioredoxin => dCDP + H2O + Oxidized thioredoxin  (cytosol)
   Genes: (g.25005.CDS.2333 or g.25005.CDS.810) or (g.25005.CDS.642 or g.25005.CDS.2165)

18. adenylate kinase (dCTP) (ADK8)
   AMP + dCTP <=> ADP + dCDP  (cytosol)
   Genes: 1163399.5.3561_17.peg

19. Cytidylate Kinase (dCMP) (CYTK2), EC 2.7.4.13, 2.7.4.14, 2.7.4.25
   ATP + dCMP <=> ADP + dCDP  (cytosol)
   Genes: g.25005.CDS.1766

20. Nucleoside-Diphosphate Kinase (ATP:dCDP) (NDPK7), EC 2.7.4.6
   ATP + dCDP <=> ADP + dCTP  (cytosol)
   Genes: g.25005.CDS.1383

21. dCTP deaminase (DCTPD), EC 3.5.4.13
   dCTP + H2O + H+ => dUTP + Ammonium  (cytosol)
   Genes: g.25005.CDS.3565

22. adenylate kinase (dUTP) (ADK11)
   AMP + dUTP <=> ADP + dUDP  (cytosol)
   Genes: 1163399.5.3561_17.peg

23. Nucleoside-Diphosphate Kinase (ATP:dUDP) (NDPK6), EC 2.7.4.6
   ATP + dUDP <=> ADP + dUTP  (cytosol)
   Genes: g.25005.CDS.1383

24. ATP:dUMP Phosphotransferase (URIDK3), EC 3.2.1.18
   ATP + dUMP <=> ADP + dUDP  (cytosol)
   Genes: g.25005.CDS.3998

25. Deoxyguanylate Kinase (dGMP:ATP) (DGK1), EC 2.7.4.12, 2.7.4.13, 2.7.4.8
   ATP + dGMP <=> ADP + dGDP  (cytosol)
   Genes: g.25005.CDS.3998 or g.25005.CDS.3998

26. adenylate kinase (dGTP) (ADK9)
   AMP + dGTP <=> ADP + dGDP  (cytosol)
   Genes: 1163399.5.3561_17.peg

27. Nucleoside-Diphosphate Kinase (ATP:dGDP) (NDPK5), EC 2.7.4.6
   ATP + dGDP <=> ADP + dGTP  (cytosol)
   Genes: g.25005.CDS.1383

28. Deoxyuridine Kinase (ATP:Deoxyuridine) (DURIK1), EC 2.7.1.145, 2.7.1.21
   ATP + Deoxyuridine => ADP + dUMP + H+  (cytosol)
   Genes: g.25005.CDS.885

29. Thymidylate Synthase (TMDS), EC 2.1.1.45
   dUMP + 5,10-Methylenetetrahydrofolate => 7,8-Dihydrofolate + dTMP  (cytosol)
   Genes: 1163399.5.710_20.peg

30. DTMP Kinase (DTMPK), EC 2.7.4.12, 2.7.4.13, 2.7.4.9
   ATP + dTMP => ADP + dTDP  (cytosol)
   Genes: g.25005.CDS.181

31. adenylate kinase (dTTP) (ADK10)
   AMP + dTTP <=> ADP + dTDP  (cytosol)
   Genes: 1163399.5.3561_17.peg

32. Nucleoside-Diphosphate Kinase (ATP:dTDP) (NDPK4), EC 2.7.4.6
   ATP + dTDP <=> ADP + dTTP  (cytosol)
   Genes: g.25005.CDS.1383

33. IMP Dehydrogenase (IMPD), EC 1.1.1.205
   H2O + IMP + NAD+ => H+ + NADH + Xanthosine 5-phosphate  (cytosol)
   Genes: 1163399.5.1894_19.peg

34. GMP Synthase (GMPS2), EC 6.3.5.2
   ATP + L-glutamine + H2O + Xanthosine 5-phosphate => AMP + L-glutamate + GMP + 2 H+ + Diphosphate  (cytosol)
   Genes: 1163399.5.1892_17.peg or 1163399.5.3265_17.peg or 1163399.5.3766_17.peg

35. Guanylate Kinase (GMP:ATP) (GK1), EC 2.7.4.8
   ATP + GMP <=> ADP + GDP  (cytosol)
   Genes: g.25005.CDS.3998 or g.25005.CDS.3998

36. guanylate kinase (GMPdATP) (GK2), EC 2.7.4.8
   dATP + GMP <=> dADP + GDP  (cytosol)
   Genes: g.25005.CDS.3998

37. adenylate kinase (dATP) (ADK7)
   AMP + dATP <=> ADP + dADP  (cytosol)
   Genes: 1163399.5.3561_17.peg

38. Nucleoside-Diphosphate Kinase (ATP:dADP) (NDPK8), EC 2.7.4.6
   ATP + dADP <=> ADP + dATP  (cytosol)
   Genes: g.25005.CDS.1383

39. ATP:AMP Phosphotransferase Ec:2.7.4.11 (r0345)
   ATP + dAMP(2-) <=> ADP + dADP  (cytosol)
   Genes: g.25005.CDS.3314

40. 5-Nucleotidase (GMP) (NTD9), EC 3.1.3.5
   GMP + H2O => Guanosine + phosphate  (cytosol)
   Genes: g.25005.CDS.2872

41. Guanosine ribohydrolase (GNNUC), EC 3.2.2.1
   Guanosine + H2O => Guanine + D-ribose  (cytosol)
   Genes: g.25005.CDS.445 or g.25005.CDS.3847 or g.25005.CDS.1339 or g.25005.CDS.3742

42. Guanosine Aminohydrolase (r1384), EC 3.5.4.15
   Guanosine + H2O + H+ <=> Ammonium + xanthosine  (cytosol)
   Genes: g.25005.CDS.1569

43. Purine-Nucleoside Phosphorylase (Xanthosine) (PUNP7), EC 2.4.2.-, 2.4.2.1
   phosphate + xanthosine <=> alpha-D-Ribose 1-phosphate + Xanthine  (cytosol)
   Genes: g.25005.CDS.83

44. Xanthosine hydrolase (XTSNH), EC 3.2.2.8
   H2O + xanthosine => D-ribose + Xanthine  (cytosol)
   Genes: g.25005.CDS.1339 or g.25005.CDS.3742 or g.25005.CDS.445 or g.25005.CDS.3847

45. 5-Nucleotidase (XMP) (NTD10), EC 3.1.3.5
   H2O + Xanthosine 5-phosphate => phosphate + xanthosine  (cytosol)
   Genes: g.25005.CDS.2872

46. Inosine hydrolase (INSH), EC 3.2.2.8
   H2O + Inosine => Hypoxanthine + D-ribose  (cytosol)
   Genes: g.25005.CDS.3742 or g.25005.CDS.1339 or g.25005.CDS.3847 or g.25005.CDS.445

47. hypoxanthine dehydrogenase (HXAND), EC 1.17.1.4
   H2O + Hypoxanthine + NAD+ => H+ + NADH + Xanthine  (cytosol)
   Genes: g.25005.CDS.2324

48. Nucleoside-Diphosphate Kinase (ATP:GDP) (NDPK1), EC 2.7.4.6
   ATP + GDP <=> ADP + GTP  (cytosol)
   Genes: g.25005.CDS.1383

49. 5-Nucleotidase (dAMP) (NTD6), EC 3.1.3.5, 3.1.3.89
   dAMP(2-) + H2O => 2-deoxyadenosine + phosphate  (cytosol)
   Genes: g.25005.CDS.2872

50. 5-Nucleotidase (AMP) (NTD7), EC 3.1.3.5
   AMP + H2O => Adenosine + phosphate  (cytosol)
   Genes: g.25005.CDS.2872

51. Adenosine Kinase (ADNK1), EC 2.7.1.20, 2.7.1.74
   Adenosine + ATP => ADP + AMP + H+  (cytosol)
   Genes: g.25005.CDS.3707

52. 5-Nucleotidase (dGMP) (NTD8), EC 3.1.3.5, 3.1.3.89
   dGMP + H2O => Deoxyguanosine + phosphate  (cytosol)
   Genes: g.25005.CDS.2872

53. guanosine-3,5-bis(diphosphate) 3-diphosphatase (PPGPPDP), EC 3.1.7.2
   H2O + Guanosine 3,5-bis(diphosphate) => GDP + Diphosphate  (cytosol)
   Genes: g.25005.CDS.2060 or g.25005.CDS.3770

54. Ribonucleoside-Diphosphate Reductase (ADP) (RNDR1), EC 1.17.4.1
   ADP + Reduced thioredoxin => dADP + H2O + Oxidized thioredoxin  (cytosol)
   Genes: (g.25005.CDS.810 or g.25005.CDS.2333) or (g.25005.CDS.2165 or g.25005.CDS.642)

55. Ribonucleoside-Diphosphate Reductase (GDP) (RNDR2), EC 1.17.4.1
   GDP + Reduced thioredoxin => dGDP + H2O + Oxidized thioredoxin  (cytosol)
   Genes: (g.25005.CDS.2333 or g.25005.CDS.810) or (g.25005.CDS.2165 or g.25005.CDS.642)

56. Ribonucleoside-Diphosphate Reductase (UDP) (RNDR4), EC 1.17.4.1
   Reduced thioredoxin + UDP => dUDP + H2O + Oxidized thioredoxin  (cytosol)
   Genes: (g.25005.CDS.2333 or g.25005.CDS.810) or (g.25005.CDS.642 or g.25005.CDS.2165)

57. Sulfate Adenylyltransferase (SADT), EC 2.7.7.4
   ATP + H+ + sulfate => 5-adenylyl sulfate(2-) + Diphosphate  (cytosol)
   Genes: 1163399.5.1889_11.peg or 1163399.5.3447_4.peg

58. Thymidine Kinase (ATP:Thymidine) (TMDK1), EC 2.7.1.145, 2.7.1.21
   ATP + Thymidine => ADP + dTMP + H+  (cytosol)
   Genes: g.25005.CDS.885

59. UMP Kinase (UMPK), EC 2.7.4.14, 2.7.4.22, 2.7.4.4
   ATP + UMP <=> ADP + UDP  (cytosol)
   Genes: 1163399.5.peg.1359

60. ITPcytidine 5-phosphotransferase (CYTDK3), EC 2.7.4.14
   Cytidine + ITP(3-) => CMP + H+ + IDP(3-)  (cytosol)
   Genes: g.25005.CDS.1766

61. Nucleoside-Diphosphate Kinase (ATP:IDP) (NDPK9), EC 2.7.4.6
   ATP + IDP(3-) <=> ADP + ITP(3-)  (cytosol)
   Genes: g.25005.CDS.1383

Genes: 1163399.5.3561_17.peg, g.25005.CDS.3314, g.25005.CDS.725, g.25005.CDS.680, g.25005.CDS.874, g.25005.CDS.3707, g.25005.CDS.429, g.25005.CDS.72, 1163399.5.3217.peg, g.25005.CDS.3513, g.25005.CDS.377, g.25005.CDS.3790, g.25005.CDS.1675, g.25005.CDS.2758, g.25005.CDS.1766, g.25005.CDS.3565, g.25005.CDS.3998, g.25005.CDS.181, g.25005.CDS.885, 1163399.5.1892_17.peg, 1163399.5.3265_17.peg, 1163399.5.3766_17.peg, g.25005.CDS.445, g.25005.CDS.3847, g.25005.CDS.1339, g.25005.CDS.3742, g.25005.CDS.2324, 1163399.5.1894_19.peg, g.25005.CDS.1383, 1163399.5.1882_16.peg, g.25005.CDS.2872, g.25005.CDS.2060, g.25005.CDS.3770, g.25005.CDS.83, g.25005.CDS.810, g.25005.CDS.2333, g.25005.CDS.2165, g.25005.CDS.642, 1163399.5.1889_11.peg, 1163399.5.3447_4.peg, 1163399.5.710_20.peg, 1163399.5.peg.1359, g.25005.CDS.1569